AGORA2 Acinetobacter calcoaceticus DSM 30006 CIP 81 8: genome-scale metabolic model of Acinetobacter calcoaceticus DSM 30006 CIP 81 8 (version 2.01)
AGORA2 reconstructs the metabolism of human-associated microbes: drafts from KBase/ModelSEED refined with the DEMETER pipeline (Heinken et al. 2023, PMID 36658342).

The model has 1498 reactions, 1313 metabolites and 709 genes. Metabolites by compartment: cytosol 1039, extracellular space 137, periplasm 137.

Subsystems (reactions, genes):
- Transport, periplasmatic: 295, 0
- Glycerophospholipid metabolism: 182, 27
- Exchange/demand reaction: 145, 105
- Fatty acid synthesis: 130, 28
- Nucleotide interconversion: 48, 29
- Valine, leucine, and isoleucine metabolism: 34, 44
- Cell wall biosynthesis: 33, 18
- Lipopolysaccharide biosynthesis: 30, 12
- Phenylalanine metabolism: 29, 26
- Glycolysis/gluconeogenesis: 28, 32
- Arginine and proline metabolism: 25, 35
- Citric acid cycle: 23, 17
- Ubiquinone and other terpenoid-quinone biosynthesis: 22, 7
- Folate metabolism: 22, 17
- Glycine, serine, alanine, and threonine metabolism: 21, 24
- Methionine and cysteine metabolism: 20, 20
- Reactions with no subsystem: 20, 8
- NAD metabolism: 19, 16
- Peptide metabolism: 18, 5
- Pyruvate metabolism: 17, 25
- Histidine metabolism: 16, 20
- Terpenoid backbone biosynthesis: 14, 8
- Pentose phosphate pathway: 14, 11
- Purine catabolism: 13, 13
- Vitamin B12 metabolism: 12, 4
- Purine synthesis: 12, 11
- Vitamin B2 metabolism: 12, 11
- Benzoate degradation: 11, 16
- Glyoxylate and dicarboxylate metabolism: 11, 14
- Butanoate metabolism: 10, 23
- Vitamin B6 metabolism: 10, 7
- Glutamate metabolism: 10, 11
- CoA synthesis: 10, 8
- Thiamine metabolism: 10, 9
- Alanine and aspartate metabolism: 10, 17
- Lysine metabolism: 10, 6
- Tryptophan metabolism: 9, 15
- Pyrimidine synthesis: 9, 18
- Heme synthesis: 9, 8
- Tyrosine metabolism: 8, 13
- Propanoate metabolism: 8, 12
- Fatty acid oxidation: 8, 11
- Pyrimidine catabolism: 8, 4
- Glutathione metabolism: 7, 10
- Aminosugar metabolism: 7, 7
- Urea cycle: 6, 5
- Sulfur metabolism: 6, 7
- Beta-alanine metabolism: 5, 9
- Biotin metabolism: 5, 7
- Drug metabolism: 5, 3
- Unassigned: 5, 4
- Fructose and mannose metabolism: 4, 5
- Naphthalene degradation: 4, 3
- Others: 4, 8
- Tetrahydrobiopterin metabolism: 3, 3
- Cholesterol metabolism: 3, 2
- Nucleotide salvage pathway: 3, 2
- Inositol phosphate metabolism: 3, 1
- Nitrogen metabolism: 3, 2
- ROS detoxification: 3, 7
- Polycyclic aromatic hydrocarbon degradation: 2, 2
- Nucleotide sugar metabolism: 2, 0
- Galactose metabolism: 2, 3
- tRNA Charging: 2, 2
- Starch and sucrose metabolism: 2, 2
- Carbon fixation pathways in prokaryotes: 1, 6
- Aminobenzoate degradation: 1, 2
- Pentose and glucuronate interconversions: 1, 1
- Miscellaneous: 1, 2
- Biosynthesis of siderophore group nonribosomal peptides: 1, 2
- Transport, extracellular: 1, 1
- Oxidative phosphorylation: 1, 1